# Cardiolipin Biosynthesis CL(20:2(11Z,14Z)/20:2(11Z,14Z)/18:1(9Z)/22:5(4Z,7Z,10Z,13Z,16Z)) (SMP0246675)

Organism: Homo sapiens
Category: Metabolite Pathway / Metabolic

## Summary
Cardiolipin (CL) is an important component of the inner mitochondrial membrane where it constitutes about 20% of the total lipid composition. It is essential for the optimal function of numerous enzymes that are involved in mitochondrial energy metabolism (Wikipedia). Cardiolipin biosynthesis occurs mainly in the mitochondria, but there also exists an alternative synthesis route for CDP-diacylglycerol that takes place in the endoplasmic reticulum. This second route may supplement this pathway. All membrane-localized enzymes are coloured dark green in the image. First, dihydroxyacetone phosphate (or glycerone phosphate) from glycolysis is used by the cytosolic enzyme glycerol-3-phosphate dehydrogenase [NAD(+)] to synthesize sn-glycerol 3-phosphate. Second, the mitochondrial outer membrane enzyme glycerol-3-phosphate acyltransferase esterifies an acyl-group to the sn-1 position of sn-glycerol 3-phosphate to form 1-acyl-sn-glycerol 3-phosphate (lysophosphatidic acid or LPA). Third, the enzyme 1-acyl-sn-glycerol-3-phosphate acyltransferase converts LPA into phosphatidic acid (PA or 1,2-diacyl-sn-glycerol 3-phosphate) by esterifying an acyl-group to the sn-2 position of the glycerol backbone. PA is then transferred to the inner mitochondrial membrane to continue cardiolipin synthesis. Fourth, magnesium-dependent phosphatidate cytidylyltransferase catalyzes the conversion of PA into CDP-diacylglycerol. Fifth, CDP-diacylglycerol--glycerol-3-phosphate 3-phosphatidyltransferase synthesizes phosphatidylglycerophosphate (PGP). Sixth, phosphatidylglycerophosphatase and protein-tyrosine phosphatase dephosphorylates PGP to form phosphatidylglycerol (PG). Last, cardiolipin synthase catalyzes the synthesis of cardiolipin by transferring a phosphatidyl group from a second CDP-diacylglycerol to PG. It requires a divalent metal cation cofactor.

## Proteins
Glycerol-3-phosphate dehydrogenase [NAD(+)], cytoplasmic (GPD1, P21695); 1-Acyl-sn-glycerol-3-phosphate acyltransferase epsilon (AGPAT5, Q9NUQ2); Phosphatidate cytidylyltransferase 2 (CDS2, O95674); CDP-diacylglycerol--glycerol-3-phosphate 3-phosphatidyltransferase, mitochondrial (PGS1, Q32NB8); Phosphatidylglycerophosphatase and protein-tyrosine phosphatase 1 (PTPMT1, Q8WUK0); Cardiolipin synthase (CRLS1, Q9UJA2); Glycerol-3-phosphate acyltransferase

## Genes in the diagram
GPAM

## Metabolites
CDP-DG(18:1(9Z)/22:5(4Z,7Z,10Z,13Z,16Z)); Coenzyme A; Cytidine monophosphate; Cytidine triphosphate; Dihydroxyacetone phosphate; Eicosadienoyl-CoA; Glycerol 3-phosphate; Hydrogen Ion; LysoPA(20:2(11Z,14Z)/0:0); NAD; NADH; PA(20:2(11Z,14Z)/20:2(11Z,14Z)); PG(16:0/16:0); Phosphate; Pyrophosphate; Water

## Reactions among these elements
1. Dihydroxyacetone phosphate + NADH => Glycerol 3-phosphate + NAD; enzyme: Glycerol-3-phosphate dehydrogenase [NAD(+)], cytoplasmic (GPD1)
2. Eicosadienoyl-CoA + Glycerol 3-phosphate => Coenzyme A + LysoPA(20:2(11Z,14Z)/0:0); enzyme: Glycerol-3-phosphate acyltransferase (GPAM)
3. LysoPA(20:2(11Z,14Z)/0:0) + Eicosadienoyl-CoA => Coenzyme A + PA(20:2(11Z,14Z)/20:2(11Z,14Z)); enzyme: 1-Acyl-sn-glycerol-3-phosphate acyltransferase epsilon

## References
PMID 16678169, PMID 21173190, PMID 22409430, PMID 18238778, PMID 16460752, PMID 24549054, PMID 7772607, PMID 14702039, PMID 17974005